Methane metabolism in Pseudoalteromonas luteoviolacea
Subsystem of KBase model GCF_001750165.1, a genome-scale metabolic model of Pseudoalteromonas luteoviolacea. It holds 3 reactions and 3 genes.
The model file names no subsystems; reactions are grouped by the subsystem or pathway that their identifiers have in BiGG, VMH, KEGG or MetaCyc, so a group may be only a fragment of its pathway.

- ATP + D-fructose-6-phosphate <-> ADP + H+ + D-fructose-1,6-bisphosphate in the cytosol. ATP:D-fructose-6-phosphate 1-phosphotransferase (EC 2.7.1.11), encoded by S4054249_RS05780. KEGG R00756.
- H2O + D-fructose-1,6-bisphosphate -> Phosphate + D-fructose-6-phosphate in the cytosol. D-Fructose-1,6-bisphosphate 1-phosphohydrolase (EC 3.1.3.11), encoded by S4054249_RS02295. KEGG R00762.
- D-fructose-1,6-bisphosphate <-> Glycerone-phosphate + Glyceraldehyde3-phosphate in the cytosol. D-fructose-1,6-bisphosphate D-glyceraldehyde-3-phosphate-lyase (glycerone-phosphate-forming) (EC 4.1.2.13), encoded by S4054249_RS03585. KEGG R01068.

Genes: S4054249_RS05780, S4054249_RS02295, S4054249_RS03585